A KEGG organism pathway
Organism: Actinomyces sp. oral taxon 414 (Prokaryotes > Bacteria > Actinomycetota > Actinomyces)
The steps and any description are KEGG's general ones. This genome's genes are matched to them by orthology.

## Reactions
* L-Glutamate => gamma-L-Glutamyl-L-cysteine. ATP + L-Glutamate + L-Cysteine <=> ADP + Orthophosphate + gamma-L-Glutamyl-L-cysteine (R00894, EC 6.3.2.2). Catalysed by glutamate---cysteine ligase / carboxylate-amine ligase: AM609_02235.
* Cys-Gly => Glycine + L-Cysteine. Cys-Gly + H2O <=> L-Cysteine + Glycine (R00899, EC 3.4.11.1, 3.4.11.2). Catalysed by leucyl aminopeptidase: AM609_07295; aminopeptidase N: AM609_03180.
* R-S-Cysteinylglycine => S-Substituted L-cysteine + Glycine. R-S-Cysteinylglycine + H2O <=> S-Substituted L-cysteine + Glycine (R04951, EC 3.4.11.1, 3.4.11.2). Catalysed by leucyl aminopeptidase: AM609_07295; aminopeptidase N: AM609_03180.
* NADP+ => NADPH. Isocitrate + NADP+ <=> 2-Oxoglutarate + CO2 + NADPH + H+ (R00267, EC 1.1.1.42). Catalysed by isocitrate dehydrogenase: AM609_09660.
* NADP+ => NADPH. 6-Phospho-D-gluconate + NADP+ <=> D-Ribulose 5-phosphate + CO2 + NADPH + H+ (R01528, EC 1.1.1.44). Catalysed by 6-phosphogluconate dehydrogenase: AM609_06540.
* NADP+ => NADPH. beta-D-Glucose 6-phosphate + NADP+ <=> D-Glucono-1,5-lactone 6-phosphate + NADPH + H+ (R02736, EC 1.1.1.363, 1.1.1.49). Catalysed by glucose-6-phosphate 1-dehydrogenase: AM609_06535.
* Putrescine => Spermidine. S-Adenosylmethioninamine + Putrescine <=> 5'-Methylthioadenosine + Spermidine (R01920, EC 2.5.1.16). Catalysed by spermidine synthase: AM609_07685.
* Cadaverine => Aminopropylcadaverine. S-Adenosylmethioninamine + Cadaverine <=> 5'-Methylthioadenosine + Aminopropylcadaverine (R08359, EC 2.5.1.16). Catalysed by spermidine synthase: AM609_07685.

The pathway described above: Glutathione metabolism - Actinomyces sp. oral taxon 414
KEGG pathway acq00480
Class: Metabolism > Metabolism of other amino acids
